Arginine and proline metabolism in Streptococcus agalactiae CCUG 17336
Subsystem of AGORA2 Streptococcus agalactiae CCUG 17336, a genome-scale metabolic model of Streptococcus agalactiae CCUG 17336, version 2.01. It holds 19 reactions and 25 genes.

1. 1-Pyrroline-4-hydroxy-2-carboxylate aminohydrolase (decyclizing) (1P4H2CBXLAH), EC 3.5.4.22
   1-Pyrroline-4-hydroxy-2-carboxylate + Water + proton <=> 2,5-Dioxopentanoate + Ammonium  (cytosol)
   Genes: SAG0050_RS114380

2. 5-deoxyadenosine nuclosidase (5DOAN)
   5-Deoxyadenosine + Water => 5-deoxyribose + Adenine  (cytosol)

3. Adenosylmethionine Decarboxylase (ADMDC), EC 4.1.1.50
   S-Adenosyl-L-methionine + proton => S-Adenosylmethioninamine + Carbon dioxide  (cytosol)

4. L-Arginine:glycine amidinotransferase (ARGAMDTR)
   4-Aminobutanoate + L-arginine <=> 4-Guanidinobutanoate + Ornithine  (cytosol)
   Genes: SAG0050_RS119395 or SAG0050_RS119170 or fsa

5. ornithine transaminase (ORNTA), EC 2.6.1.13
   2-Oxoglutarate + Ornithine => L-Glutamate 5-semialdehyde + L-glutamate  (cytosol)

6. Glutamate-5-semialdehyde dehydrogenase, reversible (G5SDr), EC 1.2.1.41
   L-Glutamate 5-phosphate + proton + Nicotinamide adenine dinucleotide phosphate - reduced <=> L-Glutamate 5-semialdehyde + Nicotinamide adenine dinucleotide phosphate + hydrogenphosphate  (cytosol)
   Genes: 1105253.3.376.peg

7. glutamate 5-kinase (GLU5K), EC 2.7.2.11
   ATP + L-glutamate => ADP + L-Glutamate 5-phosphate  (cytosol)
   Genes: 1105253.3.377.peg

8. Arginine deiminase (ARGDA), EC 3.5.3.6
   L-arginine + Water => L-citrulline + Ammonium  (cytosol)
   Genes: (arcA or SAG0050_RS113085) or (arcA or SAG0050_RS113085)

9. Carbamate kinase (CBMKr), EC 2.7.2.2
   ATP + Carbon dioxide + Ammonium <=> ADP + Carbamoyl phosphate + 2 proton  (cytosol)
   Genes: SAG0050_RS113070 or WP_001074356.1 or SAG0050_RS113365 or WP_000237850.1

10. N-acetylornithine carbamoyltransferase (ACOCT), EC 2.1.3.9
   N(2)-acetyl-L-ornithine + Carbamoyl phosphate => N-Acetyl-L-citrulline + hydrogenphosphate  (cytosol)
   Genes: WP_000141859.1 or SAG0050_RS118915 or WP_001203826.1

11. Creatinine iminohydrolase (CRTNIH)
   creatinine + Water + proton <=> N-Methylhydantoin + Ammonium  (cytosol)
   Genes: SAG0050_RS114370

12. L-Erythro-4-Hydroxyglutamate:2-Oxoglutarate Aminotransferase (EHGLAT), EC 2.6.1.1
   2-Oxoglutarate + erythro-4-hydroxy-L-glutamate(1-) => 4-hydroxy-2-oxoglutarate(2-) + L-glutamate  (cytosol)
   Genes: SAG0050_RS120655 or WP_000221828.1

13. 2-dehydro-3-deoxy-phosphogluconate aldolase (DDPGA), EC 4.1.2.14
   4-hydroxy-2-oxoglutarate(2-) <=> glyoxylate + Pyruvate  (cytosol)
   Genes: ((SAG0050_RS119845 or SAG0050_RS115935) and (SAG0050_RS119845 or SAG0050_RS115935)) or (SAG0050_RS115935 or SAG0050_RS119845)

14. gamma-glutamyl-gamma aminobutyric acid dehydrogenase (GGGABADr), EC 1.2.1.-
   gamma-glutamyl-gamma-butyraldehyde + Water + Nicotinamide adenine dinucleotide phosphate <=> gamma-glutamyl-gamma aminobutyric acid + 2 proton + Nicotinamide adenine dinucleotide phosphate - reduced  (cytosol)
   Genes: WP_000542446.1 or SAG0050_RS111985

15. Gamma-glutamyl-gamma aminobutyric acid dehydrogenase, NAD (GGGABARr), EC 1.2.1.-
   gamma-glutamyl-gamma-butyraldehyde + Water + Nicotinamide adenine dinucleotide <=> gamma-glutamyl-gamma aminobutyric acid + 2 proton + Nicotinamide adenine dinucleotide - reduced  (cytosol)
   Genes: WP_000542446.1 or SAG0050_RS111985

16. methylthioadenosine nucleosidase (MTAN), EC 3.2.2.16
   5-Methylthioadenosine + Water => 5-Methylthio-D-ribose + Adenine  (cytosol)
   Genes: SAG0050_RS120370 and SAG0050_RS120370

17. L-ProlineNADP+ 5-oxidoreductase (P5CRyr), EC 1.5.1.2
   Nicotinamide adenine dinucleotide phosphate + L-proline <=> 1-Pyrroline-5-carboxylate + 2 proton + Nicotinamide adenine dinucleotide phosphate - reduced  (cytosol)
   Genes: SAG0050_RS114670 or WP_001869147.1

18. L-ProlineNAD+ 5-Oxidoreductase (PRO1x), EC 1.5.1.2, 1.5.99.8
   Nicotinamide adenine dinucleotide + L-proline => 1-Pyrroline-5-carboxylate + 2 proton + Nicotinamide adenine dinucleotide - reduced  (cytosol)
   Genes: WP_001869147.1 or SAG0050_RS114670

19. Succinylarginine dihydrolase (SADH), EC 2.6.1.69
   2 Water + 2 proton + N2-Succinyl-L-arginine => Carbon dioxide + 2 Ammonium + N2-Succinyl-L-ornithine  (cytosol)
   Genes: SAG0050_RS113085 or arcA